One subsystem of AGORA2 Escherichia coli KTE64, a genome-scale metabolic model of Escherichia coli KTE64, version 2.01: 28 reactions and 18 genes.

reaction | equation | compartment | EC | gene rule | PMID
oxidoreductase | 2-Octaprenyl-3-methyl-6-methoxy-1,4-benzoquinone + Nicotinamide adenine dinucleotide phosphate - reduced + O2 → Water + Nicotinamide adenine dinucleotide phosphate + 2-Octaprenyl-3-methyl-5-hydroxy-6-methoxy-1,4-benzoquinone | cytosol | 1.14.13.- | 1182671.3.522_16.peg | -
3-demethylubiquinone-9 3-o-methyltransferase | S-Adenosyl-L-methionine + 2-Octaprenyl-3-methyl-5-hydroxy-6-methoxy-1,4-benzoquinone ⇌ S-Adenosyl-L-homocysteine + Ubiquinone-8 | cytosol | 2.1.1.64 | 1182671.3.2425_11.peg or 1182671.3.2425_11.peg | -
S-adenosylmethione,2-demthylmenaquinone methyltransferase (menaquinone 7) | S-Adenosyl-L-homocysteine + Menaquinol 7 + Nicotinamide adenine dinucleotide phosphate → 2-Demethylmenaquinone 7 + S-Adenosyl-L-methionine + Nicotinamide adenine dinucleotide phosphate - reduced | cytosol | - | - | -
1,4-dihydroxy-2-naphthoate polyprenyltransferase | 2-Demethylmenaquinone 7 + Carbon dioxide + Nicotinamide adenine dinucleotide - reduced + Diphosphate → 1,4-Dihydroxy-2-naphthoate + all-trans-Heptaprenyl diphosphate + Nicotinamide adenine dinucleotide | cytosol | 2.5.1.74 | - | -
1,4-dihydroxy-2-naphthoate octaprenyltransferase | 1,4-Dihydroxy-2-naphthoate + all-trans-Octaprenyl diphosphate → 2-Demethylmenaquinone 8 + Carbon dioxide + proton + Diphosphate | cytosol | - | 1182671.3.4299.peg | -
S-adenosylmethione:2-demthylmenaquinone methyltransferase (menaquinone 8) | 2-Demethylmenaquinone 8 + S-Adenosyl-L-methionine ⇌ S-Adenosyl-L-homocysteine + proton + Menaquinone 8 | cytosol | - | 1182671.3.4158.peg | -
1,4-dihydroxy-2-naphthoate octaprenyltransferase | 1,4-Dihydroxy-2-naphthoate + proton + all-trans-Octaprenyl diphosphate → 2-Demethylmenaquinol 8 + Carbon dioxide + Diphosphate | cytosol | 2.5.1.74 | - | -
S-adenosylmethione:2-demthylmenaquinole methyltransferase (menaquinone 8) | 2-Demethylmenaquinol 8 + S-Adenosyl-L-methionine → S-Adenosyl-L-homocysteine + proton + Menaquinol 8 | cytosol | 2.1.1.163 | - | -
3-Dimethylubiquinonol 3-methyltransferase | 2-Octaprenyl-3-methyl-5-hydroxy-6-methoxy-1,4-benzoquinol + S-Adenosyl-L-methionine → S-Adenosyl-L-homocysteine + proton + Ubiquinol-8 | cytosol | 2.1.1.64 | - | -
2-octaprenyl-6-hydroxyphenol methylase | 2-Octaprenyl-6-hydroxyphenol + S-Adenosyl-L-methionine → 2-Octaprenyl-6-methoxyphenol + S-Adenosyl-L-homocysteine + proton | cytosol | 2.1.1.222, 2.1.1.64 | 1182671.3.2425_11.peg or 1182671.3.2425_11.peg | -
2-octaprenyl-6-methoxyphenol hydroxylase | 2-Octaprenyl-6-methoxyphenol + O2 → 2-Octaprenyl-6-methoxy-1,4-benzoquinone + Water | cytosol | 1.14.13.- | 1182671.3.3146.peg | -
2-octaprenyl-6-methoxyphenol hydroxylase (anaerobic) | 2-Octaprenyl-6-methoxyphenol + 2 ATP + 3 Water + Nicotinamide adenine dinucleotide → 2-Octaprenyl-6-methoxy-1,4-benzoquinol + 2 ADP + 3 proton + Nicotinamide adenine dinucleotide - reduced + 2 hydrogenphosphate | cytosol | 1.14.13.- | - | -
2-Octaprenyl-6-methoxy-benzoquinol methylase | 2-Octaprenyl-6-methoxy-1,4-benzoquinol + S-Adenosyl-L-methionine → 2-Octaprenyl-3-methyl-6-methoxy- 1,4-benzoquinol + S-Adenosyl-L-homocysteine + proton | cytosol | 2.1.1.201 | - | -
2-Octaprenyl-3-methyl-6-methoxy-1,4-benzoquinol hydroxylase (anaerobic) | 2-Octaprenyl-3-methyl-6-methoxy- 1,4-benzoquinol + 2 ATP + 3 Water + Nicotinamide adenine dinucleotide → 2-Octaprenyl-3-methyl-5-hydroxy-6-methoxy-1,4-benzoquinol + 2 ADP + 3 proton + Nicotinamide adenine dinucleotide - reduced + 2 hydrogenphosphate | cytosol | 1.14.13.- | - | -
Chorismate pyruvate lyase | chorismate → 4-hydroxybenzoate + Pyruvate | cytosol | 4.1.3.40 | 1182671.3.4409_1.peg | -
Hydroxybenzoate octaprenyltransferase | 4-hydroxybenzoate + all-trans-Octaprenyl diphosphate → 3-Octaprenyl-4-hydroxybenzoate + Diphosphate | cytosol | 2.5.1.39 | 1182671.3.4410_4.peg | -
Octaprenyl-hydroxybenzoate decarboxylase | 3-Octaprenyl-4-hydroxybenzoate + proton → 2-Octaprenylphenol + Carbon dioxide | cytosol | 4.1.1.- | 1182671.3.4166_6.peg | -
R04987 | 2-Octaprenylphenol + proton + Nicotinamide adenine dinucleotide phosphate - reduced + O2 → 2-Octaprenyl-6-hydroxyphenol + Water + Nicotinamide adenine dinucleotide phosphate | cytosol | 1.14.13.- | 1182671.3.3145.peg | -
2-Octaprenylphenol hydroxylase (anaerobic) | 2-Octaprenylphenol + 2 ATP + 3 Water + Nicotinamide adenine dinucleotide → 2-Octaprenyl-6-hydroxyphenol + 2 ADP + 3 proton + Nicotinamide adenine dinucleotide - reduced + 2 hydrogenphosphate | cytosol | - | - | -
2 succinyl 6 hydroxy 2 4 cyclohexadiene 1 carboxylate synthase | 2-Oxoglutarate + proton + Isochorismate ⇌ 2-Succinyl-6-hydroxy-2,4-cyclohexadiene-1-carboxylate + Carbon dioxide + Pyruvate | cytosol | 4.2.99.20, 2.2.1.9 | - | -
O-succinylbenzoate-CoA synthase | 2-Succinyl-6-hydroxy-2,4-cyclohexadiene-1-carboxylate → Water + o-Succinylbenzoate | cytosol | 4.2.1.- | 1182671.3.2456.peg | -
o-succinylbenzoate-CoA ligase | ATP + Coenzyme A + o-Succinylbenzoate → AMP + Diphosphate + O-Succinylbenzoyl-CoA | cytosol | 6.2.1.26 | 1182671.3.2455.peg | -
1,4-dihydroxy-2-naphthoyl-CoA synthase | proton + O-Succinylbenzoyl-CoA → 1,4-Dihydroxy-2-naphthoyl-CoA + Water | cytosol | - | A1U1_RS12805 | -
1,4-dihydroxy-2-naphthoyl-CoA hydrolase | 1,4-Dihydroxy-2-naphthoyl-CoA + Water → Coenzyme A + 1,4-Dihydroxy-2-naphthoate + proton | cytosol | - | 1182671.3.1715.peg | -
naphthoate synthase | O-Succinylbenzoyl-CoA → Coenzyme A + 1,4-Dihydroxy-2-naphthoate | cytosol | 4.1.3.36 | 1182671.3.2457.peg | -
isochorismate synthase | chorismate ⇌ Isochorismate | cytosol | 5.4.99.6 | 1182671.3.445.peg or 1182671.3.2460.peg | -
2-succinyl-5-enolpyruvyl-6-hydroxy-3-cyclohexene-1-carboxylic-acid synthase | 2-Oxoglutarate + proton + Isochorismate → 2-Succinyl-5-enolpyruvyl-6-hydroxy-3-cyclohexene-1-carboxylate + Carbon dioxide | cytosol | 2.2.1.9 | 1182671.3.2459.peg | -
2-succinyl-6-hydroxy-2,4-cyclohexadiene-1-carboxylate synthase | 2-Succinyl-5-enolpyruvyl-6-hydroxy-3-cyclohexene-1-carboxylate → 2-Succinyl-6-hydroxy-2,4-cyclohexadiene-1-carboxylate + Pyruvate | cytosol | 4.2.99.20 | 1182671.3.2458.peg | -

Genes: 1182671.3.522_16.peg, 1182671.3.3146.peg, 1182671.3.4158.peg, 1182671.3.4409_1.peg, 1182671.3.4299.peg, A1U1_RS12805, 1182671.3.2425_11.peg, 1182671.3.4410_4.peg, 1182671.3.445.peg, 1182671.3.2460.peg, 1182671.3.1715.peg, 1182671.3.3145.peg, 1182671.3.2457.peg, 1182671.3.4166_6.peg, 1182671.3.2459.peg, 1182671.3.2458.peg, 1182671.3.2455.peg, 1182671.3.2456.peg

Subsystem: Ubiquinone and other terpenoid-quinone biosynthesis